One subsystem of GCA_900200035.1 (dienerlab/2026_strain_course), a genome-scale metabolic model of an organism or community that the file does not name: 22 reactions and 7 genes.

1. Succinyl-CoA:acetyl-CoA C-acyltransferase, EC 2.3.1.16, 2.3.1.9
   CoA + 3-Oxoadipyl-CoA → Acetyl-CoA + Succinyl-CoA  (cytosol)
   Genes: FZTC01000007_1_82 or FZTC01000019_1_107 or FZTC01000019_1_573 or FZTC01000022_1_259 or FZTC01000023_1_88 or FZTC01000034_1_29

2. Acetyl-CoA:acetyl-CoA C-acetyltransferase, EC 2.3.1.16, 2.3.1.9
   2 Acetyl-CoA ⇌ CoA + Acetoacetyl-CoA  (cytosol)
   Genes: FZTC01000007_1_82 or FZTC01000019_1_107 or FZTC01000019_1_573 or FZTC01000022_1_259 or FZTC01000023_1_88 or FZTC01000034_1_29

3. acetyl-CoA:propanoyl-CoA 2-C-acetyltransferase, EC 2.3.1.16, 2.3.1.9
   Acetyl-CoA + Propionyl-CoA ⇌ CoA + 2-Methylacetoacetyl-CoA  (cytosol)
   Genes: FZTC01000007_1_82 or FZTC01000019_1_107 or FZTC01000019_1_573 or FZTC01000022_1_259 or FZTC01000023_1_88 or FZTC01000034_1_29

4. butanoyl-CoA:acetyl-CoA C-butanoyltransferase, EC 2.3.1.16, 2.3.1.9
   Acetyl-CoA + Butyryl-CoA ⇌ CoA + 3-Oxohexanoyl-CoA  (cytosol)
   Genes: FZTC01000007_1_82 or FZTC01000019_1_107 or FZTC01000019_1_573 or FZTC01000022_1_259 or FZTC01000023_1_88 or FZTC01000034_1_29

5. Octanoyl-CoA:acetyl-CoA C-acyltransferase, EC 2.3.1.16, 2.3.1.9
   Acetyl-CoA + Octanoyl-CoA ⇌ CoA + 3-Oxodecanoyl-CoA  (cytosol)
   Genes: FZTC01000007_1_82 or FZTC01000019_1_107 or FZTC01000019_1_573 or FZTC01000022_1_259 or FZTC01000023_1_88 or FZTC01000034_1_29

6. myristoyl-CoA:acetylCoA C-myristoyltransferase, EC 2.3.1.16, 2.3.1.9
   Acetyl-CoA + Myristoyl-CoA ⇌ CoA + 3-Oxopalmitoyl-CoA  (cytosol)
   Genes: FZTC01000007_1_82 or FZTC01000019_1_107 or FZTC01000019_1_573 or FZTC01000022_1_259 or FZTC01000023_1_88 or FZTC01000034_1_29

7. Decanoyl-CoA:acetyl-CoA C-acyltransferase, EC 2.3.1.16, 2.3.1.9
   Acetyl-CoA + Decanoyl-CoA ⇌ CoA + 3-Oxododecanoyl-CoA  (cytosol)
   Genes: FZTC01000007_1_82 or FZTC01000019_1_107 or FZTC01000019_1_573 or FZTC01000022_1_259 or FZTC01000023_1_88 or FZTC01000034_1_29

8. Hexanoyl-CoA:acetyl-CoA C-acyltransferase, EC 2.3.1.16, 2.3.1.9
   Acetyl-CoA + Hexanoyl-CoA ⇌ CoA + 3-Oxooctanoyl-CoA  (cytosol)
   Genes: FZTC01000007_1_82 or FZTC01000019_1_107 or FZTC01000019_1_573 or FZTC01000022_1_259 or FZTC01000023_1_88 or FZTC01000034_1_29

9. rxn03796, EC 2.3.1.16, 2.3.1.9
   CoA + Benzoyl acetyl-CoA ⇌ H+ + Acetyl-CoA + Benzoyl-CoA  (cytosol)
   Genes: FZTC01000007_1_82 or FZTC01000019_1_107 or FZTC01000019_1_573 or FZTC01000022_1_259 or FZTC01000023_1_88 or FZTC01000034_1_29

10. Acyl-CoA:acetyl-CoA C-acyltransferase, EC 2.3.1.16, 2.3.1.9
   Acetyl-CoA + Acyl-CoA ⇌ CoA + 3-Oxoacyl-CoA  (cytosol)
   Genes: FZTC01000007_1_82 or FZTC01000019_1_107 or FZTC01000019_1_573 or FZTC01000022_1_259 or FZTC01000023_1_88 or FZTC01000034_1_29

11. Lauroyl-CoA:acetyl-CoA C-acyltransferase, EC 2.3.1.16, 2.3.1.9
   Acetyl-CoA + Lauroyl-CoA ⇌ CoA + 3-Oxotetradecanoyl-CoA  (cytosol)
   Genes: FZTC01000007_1_82 or FZTC01000019_1_107 or FZTC01000019_1_573 or FZTC01000022_1_259 or FZTC01000023_1_88 or FZTC01000034_1_29

12. rxn07681, EC 2.3.1.16, 2.3.1.9
   Acetyl-CoA + OPC6-CoA ⇌ CoA + 3-Oxo-OPC8-CoA  (cytosol)
   Genes: FZTC01000007_1_82 or FZTC01000019_1_107 or FZTC01000019_1_573 or FZTC01000022_1_259 or FZTC01000023_1_88 or FZTC01000034_1_29

13. rxn07685, EC 2.3.1.16, 2.3.1.9
   Acetyl-CoA + OPC4-CoA ⇌ CoA + 3-Oxo-OPC6-CoA  (cytosol)
   Genes: FZTC01000007_1_82 or FZTC01000019_1_107 or FZTC01000019_1_573 or FZTC01000022_1_259 or FZTC01000023_1_88 or FZTC01000034_1_29

14. rxn07689, EC 2.3.1.16, 2.3.1.9
   Acetyl-CoA + (+)-7-Isojasmonic acid CoA ⇌ CoA + 3-Oxo-OPC4-CoA  (cytosol)
   Genes: FZTC01000007_1_82 or FZTC01000019_1_107 or FZTC01000019_1_573 or FZTC01000022_1_259 or FZTC01000023_1_88 or FZTC01000034_1_29

15. rxn07727, EC 2.3.1.16, 2.3.1.9
   Acetyl-CoA + (4Z,7Z,10Z,13Z,16Z,19Z)-Docosahexaenoyl-CoA ⇌ CoA + (6Z,9Z,12Z,15Z,18Z,21Z)-3-Oxotetracosahexa-6,9,12,15,18,21-enoyl-CoA  (cytosol)
   Genes: FZTC01000007_1_82 or FZTC01000019_1_107 or FZTC01000019_1_573 or FZTC01000022_1_259 or FZTC01000023_1_88 or FZTC01000034_1_29

16. rxn07743, EC 2.3.1.16, 2.3.1.9
   Acetyl-CoA + (4Z,7Z,10Z,13Z,16Z)-Docosapentaenoyl-CoA ⇌ CoA + (6Z,9Z,12Z,15Z,18Z)-3-Oxotetracosapenta-6,9,12,15,18-enoyl-CoA  (cytosol)
   Genes: FZTC01000007_1_82 or FZTC01000019_1_107 or FZTC01000019_1_573 or FZTC01000022_1_259 or FZTC01000023_1_88 or FZTC01000034_1_29

17. 7-methyl-3-oxo-6-octenoyl-CoA:acetyl-CoA C-acyltransferase, EC 2.3.1.16, 2.3.1.9
   CoA + 7-Methyl-3-oxo-6-octenoyl-CoA ⇌ Acetyl-CoA + 5-Methylhex-4-enoyl-CoA  (cytosol)
   Genes: FZTC01000007_1_82 or FZTC01000019_1_107 or FZTC01000019_1_573 or FZTC01000022_1_259 or FZTC01000023_1_88 or FZTC01000034_1_29

18. 3-methylcrotonyl-CoA:acetyl-CoA C-acyltransferase, EC 2.3.1.16, 2.3.1.9
   CoA + 5-Methyl-3-oxo-4-hexenoyl-CoA ⇌ H+ + Acetyl-CoA + Dimethylacryloyl-CoA  (cytosol)
   Genes: FZTC01000007_1_82 or FZTC01000019_1_107 or FZTC01000019_1_573 or FZTC01000022_1_259 or FZTC01000023_1_88 or FZTC01000034_1_29

19. Isopentenyl-diphosphate delta3-delta2-isomerase, EC 5.3.3.2
   Isopentenyldiphosphate ⇌ DMAPP  (cytosol)
   Genes: FZTC01000034_1_45

20. acetyl-CoA C-acyltransferase, putative / 3-ketoacyl-CoA thiolase, putative, EC 2.3.1.16, 2.3.1.9
   CoA + 3alpha,7alpha-Dihydroxy-5beta-24-oxocholestanoyl-CoA → Propionyl-CoA + Chenodeoxyglycocholoyl-CoA  (cytosol)
   Genes: FZTC01000007_1_82 or FZTC01000019_1_107 or FZTC01000019_1_573 or FZTC01000022_1_259 or FZTC01000023_1_88 or FZTC01000034_1_29

21. 3-ketoacyl-CoA thiolase, EC 2.3.1.16, 2.3.1.9
   CoA + 3-Oxostearoyl-CoA → H+ + Acetyl-CoA + Palmitoyl-CoA  (cytosol)
   Genes: FZTC01000007_1_82 or FZTC01000019_1_107 or FZTC01000019_1_573 or FZTC01000022_1_259 or FZTC01000023_1_88 or FZTC01000034_1_29

22. Isopentenyl phosphate isomerase, EC 5.3.3.2
   Isopentenyl phosphate ⇌ DMAP  (cytosol)
   Genes: FZTC01000034_1_45

Subsystem: mevalonate pathway II (archaea)